One subsystem of EMBL GEMs Photobacterium leiognathi ATCC 25521, a genome-scale metabolic model of Photobacterium leiognathi ATCC 25521: 15 reactions and 25 genes.
The model file names no subsystems; reactions are grouped by the subsystem or pathway that their identifiers have in BiGG, VMH, KEGG or MetaCyc, so a group may be only a fragment of its pathway.

1. Enolase, EC 4.2.1.11
   D-Glycerate 2-phosphate ⇌ H2O + Phosphoenolpyruvate  (cytosol)
   Genes: WP_008988016.1

2. Pyruvate kinase, EC 2.7.1.40
   ADP + H+ + Phosphoenolpyruvate → ATP + Pyruvate  (cytosol)
   Genes: WP_008987486.1 or WP_008989806.1 or WP_045063006.1

3. Pyruvate dehydrogenase, EC 2.3.1.12
   CoA + NAD+ + Pyruvate → Acetyl-CoA + CO2 + NADH  (cytosol)
   Genes: WP_008987926.1 and WP_008987928.1 and WP_045063156.1

4. Pyruvate-ferredoxin oxidoreductase, EC 1.2.7.1, 1.2.7.11
   CoA + Pyruvate + 2 Oxidized ferredoxin → Acetyl-CoA + CO2 + H+ + 2 Reduced ferredoxin  (cytosol)
   Genes: WP_045062915.1

5. Phosphoenolpyruvate synthase, EC 2.7.9.2
   ATP + H2O + Pyruvate → AMP + 2 H+ + Phosphoenolpyruvate + Phosphate  (cytosol)
   Genes: WP_052679895.1

6. Phosphoglycerate mutase, EC 5.4.2.12
   D-Glycerate 2-phosphate ⇌ 3-Phospho-D-glycerate  (cytosol)
   Genes: WP_008986953.1 or WP_045062322.1 or WP_045063320.1 or WP_045065823.1

7. Phosphoglycerate kinase, EC 2.7.2.3
   3-Phospho-D-glycerate + ATP ⇌ 3-Phospho-D-glyceroyl phosphate + ADP  (cytosol)
   Genes: WP_045064331.1

8. Glyceraldehyde-3-phosphate dehydrogenase, EC 1.2.1.59
   Glyceraldehyde 3-phosphate + NAD+ + Phosphate ⇌ 3-Phospho-D-glyceroyl phosphate + H+ + NADH  (cytosol)
   Genes: WP_045063427.1

9. Fructose-bisphosphate aldolase, EC 4.1.2.13
   D-Fructose 1,6-bisphosphate ⇌ Dihydroxyacetone phosphate + Glyceraldehyde 3-phosphate  (cytosol)
   Genes: WP_008987975.1 or WP_045062408.1

10. Triose-phosphate isomerase, EC 5.3.1.1
   Dihydroxyacetone phosphate ⇌ Glyceraldehyde 3-phosphate  (cytosol)
   Genes: WP_008988154.1

11. Fructose-bisphosphatase, EC 3.1.3.11
   D-Fructose 1,6-bisphosphate + H2O → D-Fructose 6-phosphate + Phosphate  (cytosol)
   Genes: WP_045063308.1 or WP_045066265.1

12. Phosphofructokinase, EC 2.7.1.11
   ATP + D-Fructose 6-phosphate → ADP + D-Fructose 1,6-bisphosphate + H+  (cytosol)
   Genes: WP_023933815.1

13. Glucose-6-phosphate isomerase, EC 5.3.1.9
   D-Glucose 6-phosphate ⇌ D-Fructose 6-phosphate  (cytosol)
   Genes: WP_043128802.1

14. Glucose-6-phosphate phosphatase, EC 3.1.3.9
   D-Glucose 6-phosphate + H2O → D-Glucose + Phosphate  (cytosol)
   Genes: WP_045062878.1

15. Hexokinase (D-glucose:ATP), EC 2.7.1.2
   ATP + D-Glucose → ADP + D-Glucose 6-phosphate + H+  (cytosol)
   Genes: WP_045063374.1 or WP_045065387.1

Subsystem: Glycolysis / Gluconeogenesis